One subsystem of Achromobacter xylosoxidans GCA_044069285.1 (cristalzucsd/Achromobacter_xylosoxidans), a genome-scale metabolic model of Achromobacter xylosoxidans: 4 reactions and 4 genes.
The model file names no subsystems; reactions are grouped by the subsystem or pathway that their identifiers have in BiGG, VMH, KEGG or MetaCyc, so a group may be only a fragment of its pathway.

1. 4 Hydroxyphenylpyruvateoxygen oxidoreductase, EC 1.13.11.27
   3-(4-Hydroxyphenyl)pyruvate + O2 => CO2 + Homogentisate  (cytoplasm)
   Genes: G_MFH7111659__46__1 [MFH7111659.1]

2. Homogentisateoxygen 1 2 oxidoreductase decyclizing, EC 1.13.11.5
   O2 + Homogentisate => H+ + 4 Maleylacetoacetate  (cytoplasm)
   Genes: G_MFH7108204__46__1 [MFH7108204.1] or G_MFH7108204__46__1 [MFH7108204.1]

3. Maleylacetoacetate isomerase, EC 5.2.1.2
   4 Maleylacetoacetate => 4 Fumarylacetoacetate  (cytoplasm)
   Genes: G_MFH7110286__46__1 [MFH7110286.1]

4. Fumarylacetoacetase, EC 3.7.1.2
   H2O + 4 Fumarylacetoacetate => H+ + Acetoacetate + Fumarate  (cytoplasm)
   Genes: G_MFH7108203__46__1 [MFH7108203.1]

Subsystem: Tyrosine metabolism